One subsystem of iECD_1391 (hscotthinton/COBRA-Matlab_Metabolic_Modeling_Course), a genome-scale metabolic model of an organism or community that the file does not name: 19 reactions and 19 genes.

reaction | equation | compartment | EC | gene rule | PMID
aspartate kinase | ATP + L-Aspartate <=> ADP + 4-Phospho-L-aspartate | cytoplasm | 2.7.2.4 | ECD_00002 or ECD_03826 or ECD_03896 | -
aspartate-semialdehyde dehydrogenase | Phosphate + NADP+ + L-Aspartate 4-semialdehyde <=> NADPH + 4-Phospho-L-aspartate + H+ | cytoplasm | 1.2.1.11 | ECD_03285 | -
L-allo-threonine dehydrogenase | NADP+ + L-Allo-threonine <=> NADPH + L-2-Amino-3-oxobutanoate + H+ | cytoplasm | 1.1.1.381 | ECD_01498 | -
L-2-amino-3-oxobutanoate decarboxylation (spontaneous) | L-2-Amino-3-oxobutanoate + H+ => Aminoacetone + CO2 | cytoplasm | 1.1.1.381 | none (spontaneous) | -
aminopropanol dehydrogenase reversible | NADH + Aminoacetone + H+ <=> NAD+ + 1-Aminopropan-2-ol | cytoplasm | 1.1.1.75, 2.3.1.37 | ECD_03831 | -
homoserine dehydrogenase (NADPH) | L-Homoserine + NADP+ <=> L-Aspartate 4-semialdehyde + NADPH + H+ | cytoplasm | 1.1.1.3 | ECD_03826 or ECD_00002 | -
dihydrodipicolinate synthase | Pyruvate + L-Aspartate 4-semialdehyde => 2,3-Dihydrodipicolinate + 2 H2O + H+ | cytoplasm | - | ECD_02370 | -
dihydrodipicolinate reductase (NADPH) | 2,3-Dihydrodipicolinate + NADPH + H+ => NADP+ + 2,3,4,5-Tetrahydrodipicolinate | cytoplasm | 1.3.1.26 | ECD_00035 | -
tetrahydrodipicolinate succinylase | 2,3,4,5-Tetrahydrodipicolinate + Succinyl-CoA + H2O => CoA + N-Succinyl-2-L-amino-6-oxoheptanedioate | cytoplasm | 2.3.1.117 | ECD_00164 | -
succinyldiaminopimelate transaminase | 2-Oxoglutarate + N-Succinyl-LL-2,6-diaminoheptanedioate <=> L-Glutamate + N-Succinyl-2-L-amino-6-oxoheptanedioate | cytoplasm | 2.6.1.17 | ECD_03210 | -
homoserine kinase | ATP + L-Homoserine => ADP + O-Phospho-L-homoserine + H+ | cytoplasm | 2.7.1.39 | ECD_00003 | -
threonine synthase | H2O + O-Phospho-L-homoserine => Phosphate + L-Threonine | cytoplasm | 4.2.3.1 | ECD_00004 | -
Threonine aldolase | L-Threonine => Acetaldehyde + Glycine | cytoplasm | - | ECD_02443 or ECD_00875 | -
phospho-L-threonine phosphatase (periplasmic) | L-Threonine O-3-phosphate + H2O => Phosphate + L-Threonine | periplasm | 3.1.3 | ECD_03927 | -
succinyl-diaminopimelate desuccinylase | H2O + N-Succinyl-LL-2,6-diaminoheptanedioate => LL-2,6-Diaminoheptanedioate + Succinate | cytoplasm | 3.5.1.18 | ECD_02363 | -
diaminopimelate epimerase | LL-2,6-Diaminoheptanedioate <=> meso-2,6-Diaminoheptanedioate | cytoplasm | 5.1.1.7 | ECD_03685 | -
diaminopimelate decarboxylase | meso-2,6-Diaminoheptanedioate + H+ => L-Lysine + CO2 | cytoplasm | 4.1.1.20 | ECD_02686 | -
lysine decarboxylase | L-Lysine + H+ => CO2 + 1,5-Diaminopentane | cytoplasm | 4.1.1.18 | ECD_00184 | -
L-allo-Threonine Aldolase | L-Allo-threonine => Acetaldehyde + Glycine | cytoplasm | - | ECD_02443 or ECD_00875 | -

Subsystem: Threonine and Lysine Metabolism